A KEGG organism pathway
Organism: Vitreoscilla filiformis (Prokaryotes > Bacteria > Betaproteobacteria > Vitreoscilla)
The steps and any description are KEGG's general ones. This genome's genes are matched to them by orthology.

## Reaction sequence 1
(1) Pyruvate => (S)-2-Acetolactate. (S)-2-Acetolactate + CO2 <=> 2 Pyruvate (R00226, EC 2.2.1.6). Catalysed by acetolactate synthase I/II/III large subunit: VITFI_CDS2485, VITFI_CDS3044; acetolactate synthase I/III small subunit: VITFI_CDS2486.
(2) (S)-2-Acetolactate <=> 3-Hydroxy-3-methyl-2-oxobutanoic acid (R05071, EC 1.1.1.86). Catalysed by ketol-acid reductoisomerase: VITFI_CDS2487.
(3) 3-Hydroxy-3-methyl-2-oxobutanoic acid => (R)-2,3-Dihydroxy-3-methylbutanoate. (R)-2,3-Dihydroxy-3-methylbutanoate + NADP+ <=> 3-Hydroxy-3-methyl-2-oxobutanoic acid + NADPH + H+ (R04440, EC 1.1.1.86). Catalysed by ketol-acid reductoisomerase: VITFI_CDS2487.
- Alternative to steps 2-3: (S)-2-Acetolactate => (R)-2,3-Dihydroxy-3-methylbutanoate. (R)-2,3-Dihydroxy-3-methylbutanoate + NADP+ <=> (S)-2-Acetolactate + NADPH + H+ (R04439, EC 1.1.1.86). Catalysed by ketol-acid reductoisomerase: VITFI_CDS2487.
(4) (R)-2,3-Dihydroxy-3-methylbutanoate => 3-Methyl-2-oxobutanoic acid. (R)-2,3-Dihydroxy-3-methylbutanoate <=> 3-Methyl-2-oxobutanoic acid + H2O (R04441, EC 4.2.1.9). Catalysed by dihydroxy-acid dehydratase: VITFI_CDS2555.
(5) 3-Methyl-2-oxobutanoic acid <=> L-Valine. L-Valine + 2-Oxoglutarate <=> 3-Methyl-2-oxobutanoic acid + L-Glutamate (R01214, EC 2.6.1.42). Catalysed by branched-chain amino acid aminotransferase: VITFI_CDS0992.
(6) New starting compound: 2-Oxobutanoate => (S)-2-Aceto-2-hydroxybutanoate. Pyruvate + 2-Oxobutanoate <=> (S)-2-Aceto-2-hydroxybutanoate + CO2 (R08648, EC 2.2.1.6). Catalysed by acetolactate synthase I/II/III large subunit: VITFI_CDS2485, VITFI_CDS3044; acetolactate synthase I/III small subunit: VITFI_CDS2486.
(7) (S)-2-Aceto-2-hydroxybutanoate <=> (R)-3-Hydroxy-3-methyl-2-oxopentanoate (R05069, EC 1.1.1.86). Catalysed by ketol-acid reductoisomerase: VITFI_CDS2487.
(8) (R)-3-Hydroxy-3-methyl-2-oxopentanoate => (R)-2,3-Dihydroxy-3-methylpentanoate. (R)-2,3-Dihydroxy-3-methylpentanoate + NADP+ <=> (R)-3-Hydroxy-3-methyl-2-oxopentanoate + NADPH + H+ (R05068, EC 1.1.1.86). Catalysed by ketol-acid reductoisomerase: VITFI_CDS2487.
(9) (R)-2,3-Dihydroxy-3-methylpentanoate => (S)-3-Methyl-2-oxopentanoic acid. (R)-2,3-Dihydroxy-3-methylpentanoate <=> (S)-3-Methyl-2-oxopentanoic acid + H2O (R05070, EC 4.2.1.9). Catalysed by dihydroxy-acid dehydratase: VITFI_CDS2555.
(10) (S)-3-Methyl-2-oxopentanoic acid <=> L-Isoleucine. L-Isoleucine + 2-Oxoglutarate <=> (S)-3-Methyl-2-oxopentanoic acid + L-Glutamate (R02199, EC 2.6.1.42). Catalysed by branched-chain amino acid aminotransferase: VITFI_CDS0992.

## Reaction sequence 2
(1) Oxaloacetate + Acetyl-CoA => Citrate. Citrate + CoA <=> Acetyl-CoA + H2O + Oxaloacetate (R00351, EC 2.3.3.1). Catalysed by citrate synthase: VITFI_CDS2961.
(2) Citrate => Isocitrate. Citrate <=> cis-Aconitate + H2O (R01325, EC 4.2.1.3). Catalysed by aconitate hydratase 2 / 2-methylisocitrate dehydratase: VITFI_CDS2970. Then: Isocitrate <=> cis-Aconitate + H2O (R01900, EC 4.2.1.3). Catalysed by aconitate hydratase 2 / 2-methylisocitrate dehydratase: VITFI_CDS2970. Alternatively: Citrate <=> Isocitrate (R01324, EC 4.2.1.3). Catalysed by aconitate hydratase 2 / 2-methylisocitrate dehydratase: VITFI_CDS2970.
(3) Isocitrate => 2-Oxoglutarate. Isocitrate + NADP+ <=> Oxalosuccinate + NADPH + H+ (R01899, EC 1.1.1.42). Catalysed by isocitrate dehydrogenase: VITFI_CDS1899, VITFI_CDS2862. Then: Oxalosuccinate <=> 2-Oxoglutarate + CO2 (R00268, EC 1.1.1.42). Catalysed by isocitrate dehydrogenase: VITFI_CDS1899, VITFI_CDS2862. Alternatively: Isocitrate + NADP+ <=> 2-Oxoglutarate + CO2 + NADPH + H+ (R00267, EC 1.1.1.42). Catalysed by isocitrate dehydrogenase: VITFI_CDS1899, VITFI_CDS2862.

## Reaction sequence 3
(1) L-Glutamate => N-Acetyl-L-glutamate. Acetyl-CoA + L-Glutamate <=> CoA + N-Acetyl-L-glutamate (R00259, EC 2.3.1.1). Catalysed by glutamate N-acetyltransferase / amino-acid N-acetyltransferase: VITFI_CDS0202; amino-acid N-acetyltransferase: VITFI_CDS2271.
(2) N-Acetyl-L-glutamate => N-Acetyl-L-glutamate 5-phosphate. ATP + N-Acetyl-L-glutamate <=> ADP + N-Acetyl-L-glutamate 5-phosphate (R02649, EC 2.7.2.8). Catalysed by acetylglutamate kinase: VITFI_CDS0191.
(3) N-Acetyl-L-glutamate 5-phosphate => N-Acetyl-L-glutamate 5-semialdehyde. N-Acetyl-L-glutamate 5-semialdehyde + Orthophosphate + NADP+ <=> N-Acetyl-L-glutamate 5-phosphate + NADPH + H+ (R03443, EC 1.2.1.38). Catalysed by N-acetyl-gamma-glutamyl-phosphate reductase: VITFI_CDS0026.
(4) N-Acetyl-L-glutamate 5-semialdehyde => N-Acetylornithine. N-Acetylornithine + 2-Oxoglutarate <=> N-Acetyl-L-glutamate 5-semialdehyde + L-Glutamate (R02283, EC 2.6.1.11). Catalysed by acetylornithine/N-succinyldiaminopimelate aminotransferase: VITFI_CDS2545.
(5) N-Acetylornithine => L-Ornithine. N-Acetylornithine + L-Glutamate <=> L-Ornithine + N-Acetyl-L-glutamate (R02282, EC 2.3.1.35). Catalysed by glutamate N-acetyltransferase / amino-acid N-acetyltransferase: VITFI_CDS0202.

## Reaction sequence 4
(1) 3-Methyl-2-oxobutanoic acid + Acetyl-CoA => alpha-Isopropylmalate. alpha-Isopropylmalate + CoA <=> Acetyl-CoA + 3-Methyl-2-oxobutanoic acid + H2O (R01213, EC 2.3.3.13). Catalysed by 2-isopropylmalate synthase: VITFI_CDS2489.
(2) alpha-Isopropylmalate => (2R,3S)-3-Isopropylmalate. alpha-Isopropylmalate <=> 2-Isopropylmaleate + H2O (R03968, EC 4.2.1.33). Catalysed by 3-isopropylmalate/(R)-2-methylmalate dehydratase large subunit: VITFI_CDS2939; 3-isopropylmalate/(R)-2-methylmalate dehydratase small subunit: VITFI_CDS2938. Then: (2R,3S)-3-Isopropylmalate <=> 2-Isopropylmaleate + H2O (R04001, EC 4.2.1.33). Catalysed by 3-isopropylmalate/(R)-2-methylmalate dehydratase large subunit: VITFI_CDS2939; 3-isopropylmalate/(R)-2-methylmalate dehydratase small subunit: VITFI_CDS2938.
(3) (2R,3S)-3-Isopropylmalate => 4-Methyl-2-oxopentanoate. (2R,3S)-3-Isopropylmalate + NAD+ <=> (2S)-2-Isopropyl-3-oxosuccinate + NADH + H+ (R04426, EC 1.1.1.85). Catalysed by 3-isopropylmalate dehydrogenase: VITFI_CDS2937. Then: 4-Methyl-2-oxopentanoate + CO2 <=> (2S)-2-Isopropyl-3-oxosuccinate (R01652). Non-enzymatic.

## Reaction sequence 5 (genes listed for only part of it)
(1) Pyruvate => (R)-2-Methylmalate. Reaction R07399. No gene is listed for this step.
(2) (R)-2-Methylmalate => 2-Methylmaleate. (R)-2-Methylmalate <=> 2-Methylmaleate + H2O (R03896, EC 4.2.1.35). Catalysed by 3-isopropylmalate/(R)-2-methylmalate dehydratase large subunit: VITFI_CDS2939; 3-isopropylmalate/(R)-2-methylmalate dehydratase small subunit: VITFI_CDS2938.
(3) 2-Methylmaleate => D-erythro-3-Methylmalate. 2-Methylmaleate + H2O <=> D-erythro-3-Methylmalate (R03898, EC 4.2.1.35). Catalysed by 3-isopropylmalate/(R)-2-methylmalate dehydratase large subunit: VITFI_CDS2939; 3-isopropylmalate/(R)-2-methylmalate dehydratase small subunit: VITFI_CDS2938.
(4) D-erythro-3-Methylmalate => 2-Oxobutanoate. 2-Oxobutanoate + CO2 + NADH + H+ <=> D-erythro-3-Methylmalate + NAD+ (R00994, EC 1.1.1.85). Catalysed by 3-isopropylmalate dehydrogenase: VITFI_CDS2937.

## Further reactions
- L-Aspartate => 4-Phospho-L-aspartate. ATP + L-Aspartate <=> ADP + 4-Phospho-L-aspartate (R00480, EC 2.7.2.4). Catalysed by aspartate kinase: VITFI_CDS2193.
- 4-Phospho-L-aspartate => L-Aspartate 4-semialdehyde. L-Aspartate 4-semialdehyde + Orthophosphate + NADP+ <=> 4-Phospho-L-aspartate + NADPH + H+ (R02291, EC 1.2.1.11). Catalysed by aspartate-semialdehyde dehydrogenase: VITFI_CDS2936.
- 2-Oxoglutarate <=> L-Glutamate. L-Alanine + 2-Oxoglutarate <=> Pyruvate + L-Glutamate (R00258, EC 2.6.1.2). Catalysed by alanine-synthesizing transaminase: VITFI_CDS2624.
- 2-Oxoglutarate => Succinyl-CoA. 2-Oxoglutarate + CoA + NAD+ <=> Succinyl-CoA + CO2 + NADH + H+ (R08549, EC 1.2.1.105). Catalysed by 2-oxoglutarate dehydrogenase E1 component: VITFI_CDS2743; dihydrolipoyl dehydrogenase: VITFI_CDS2438, VITFI_CDS2741; 2-oxoglutarate dehydrogenase E2 component (dihydrolipoamide succinyltransferase): VITFI_CDS2742.
- 2-Oxoadipate => Glutaryl-CoA. 2-Oxoadipate + CoA + NAD+ <=> Glutaryl-CoA + CO2 + NADH + H+ (R01933, EC 1.2.1.-). Catalysed by dihydrolipoyl dehydrogenase: VITFI_CDS2438, VITFI_CDS2741; 2-oxoglutarate dehydrogenase E2 component (dihydrolipoamide succinyltransferase): VITFI_CDS2742.
- 2-Oxoadipate <=> L-2-Aminoadipate. L-2-Aminoadipate + 2-Oxoglutarate <=> 2-Oxoadipate + L-Glutamate (R01939, EC 2.6.1.39). Catalysed by 2-aminoadipate transaminase: VITFI_CDS0316.
- Pyruvate => Acetyl-CoA. Pyruvate + CoA + NAD+ <=> Acetyl-CoA + CO2 + NADH + H+ (R00209, EC 1.2.1.104). Catalysed by pyruvate dehydrogenase E1 component: VITFI_CDS2436; dihydrolipoyl dehydrogenase: VITFI_CDS2438, VITFI_CDS2741; pyruvate dehydrogenase E2 component (dihydrolipoyllysine-residue acetyltransferase): VITFI_CDS2437.
- 3-Methyl-2-oxobutanoic acid => 2-Methylpropanoyl-CoA. 3-Methyl-2-oxobutanoic acid + CoA + NAD+ <=> 2-Methylpropanoyl-CoA + CO2 + NADH + H+ (R01210, EC 1.2.1.25). Catalysed by dihydrolipoyl dehydrogenase: VITFI_CDS2438, VITFI_CDS2741.
- 2-Oxobutanoate <=> (S)-2-Aminobutanoate. (S)-2-Aminobutanoate + 2-Oxoglutarate <=> 2-Oxobutanoate + L-Glutamate (R10991, EC 2.6.1.42). Catalysed by branched-chain amino acid aminotransferase: VITFI_CDS0992.
- (S)-3-Methyl-2-oxopentanoic acid => (S)-2-Methylbutanoyl-CoA. (S)-3-Methyl-2-oxopentanoic acid + CoA + NAD+ <=> (S)-2-Methylbutanoyl-CoA + CO2 + NADH + H+ (R03171, EC 1.2.1.25). Catalysed by dihydrolipoyl dehydrogenase: VITFI_CDS2438, VITFI_CDS2741.
- alpha-Isopropylmalate => (2R,3S)-3-Isopropylmalate. (2R,3S)-3-Isopropylmalate <=> alpha-Isopropylmalate (R10170, EC 4.2.1.33). Catalysed by 3-isopropylmalate/(R)-2-methylmalate dehydratase large subunit: VITFI_CDS2939; 3-isopropylmalate/(R)-2-methylmalate dehydratase small subunit: VITFI_CDS2938.
- (2R,3S)-3-Isopropylmalate => 4-Methyl-2-oxopentanoate. (2R,3S)-3-Isopropylmalate + NAD+ <=> 4-Methyl-2-oxopentanoate + CO2 + NADH + H+ (R10052, EC 1.1.1.85). Catalysed by 3-isopropylmalate dehydrogenase: VITFI_CDS2937.
- 4-Methyl-2-oxopentanoate <=> L-Leucine. L-Leucine + 2-Oxoglutarate <=> 4-Methyl-2-oxopentanoate + L-Glutamate (R01090, EC 2.6.1.42). Catalysed by branched-chain amino acid aminotransferase: VITFI_CDS0992.
- 4-Methyl-2-oxopentanoate => 3-Methylbutanoyl-CoA. 4-Methyl-2-oxopentanoate + CoA + NAD+ <=> 3-Methylbutanoyl-CoA + CO2 + NADH + H+ (R01651, EC 1.2.1.25). Catalysed by dihydrolipoyl dehydrogenase: VITFI_CDS2438, VITFI_CDS2741.
- L-Alanine <=> Pyruvate. L-Alanine + Glyoxylate <=> Pyruvate + Glycine (R00369, EC 2.6.1.-). Catalysed by 2-aminoadipate transaminase: VITFI_CDS0316.
- 2-(2'-Methylthio)ethylmalic acid <=> 3-(2'-Methylthio)ethylmalic acid (R08620, EC 4.2.1.170). Catalysed by 3-isopropylmalate/(R)-2-methylmalate dehydratase large subunit: VITFI_CDS2939.
- Links 2-Oxo-5-methylthiopentanoic acid and Homomethionine. 2-Oxo-5-methylthiopentanoic acid + L-Amino acid <=> Homomethionine + 2-Oxo acid (R08622, EC 2.6.1.-). Catalysed by branched-chain amino acid aminotransferase: VITFI_CDS0992.
- 2-(3'-Methylthio)propylmalic acid <=> 3-(3'-Methylthio)propylmalic acid (R08624, EC 4.2.1.170). Catalysed by 3-isopropylmalate/(R)-2-methylmalate dehydratase large subunit: VITFI_CDS2939.
- Links 2-Oxo-6-methylthiohexanoic acid and Dihomomethionine. 2-Oxo-6-methylthiohexanoic acid + L-Amino acid <=> Dihomomethionine + 2-Oxo acid (R08626, EC 2.6.1.-). Catalysed by branched-chain amino acid aminotransferase: VITFI_CDS0992.
- 2-(4'-Methylthio)butylmalic acid <=> 3-(4'-Methylthio)butylmalic acid (R08628, EC 4.2.1.170). Catalysed by 3-isopropylmalate/(R)-2-methylmalate dehydratase large subunit: VITFI_CDS2939.
- 2-(5'-Methylthio)pentylmalic acid <=> 3-(5'-Methylthio)pentylmalic acid (R08634, EC 4.2.1.170). Catalysed by 3-isopropylmalate/(R)-2-methylmalate dehydratase large subunit: VITFI_CDS2939.
- 2-(6'-Methylthio)hexylmalic acid <=> 3-(6'-Methylthio)hexylmalic acid (R08641, EC 4.2.1.170). Catalysed by 3-isopropylmalate/(R)-2-methylmalate dehydratase large subunit: VITFI_CDS2939.
- 2-(7'-Methylthio)heptylmalic acid <=> 3-(7'-Methylthio)heptylmalic acid (R08645, EC 4.2.1.170). Catalysed by 3-isopropylmalate/(R)-2-methylmalate dehydratase large subunit: VITFI_CDS2939.

The pathway described above: 2-Oxocarboxylic acid metabolism - Vitreoscilla filiformis
KEGG pathway vff01210
Class: Pathway map

## Modules complete in this genome
- Valine/isoleucine biosynthesis, pyruvate => valine / 2-oxobutanoate => isoleucine (M00019)
- Ornithine biosynthesis, glutamate => ornithine (M00028)
- Citrate cycle, first carbon oxidation, oxaloacetate => 2-oxoglutarate (M00010)
- Citrate cycle, second carbon oxidation, 2-oxoglutarate => oxaloacetate (M00011)
- Leucine biosynthesis, 2-oxoisovalerate => 2-oxoisocaproate (M00432)
- Pyruvate oxidation, pyruvate => acetyl-CoA (M00307)
